Transport, ER in Yarrowia lipolytica
Subsystem of Genome-scale model of Yarrowia lipolytica W29 (yhong075-sketch/iyali26_gem), a genome-scale metabolic model of Yarrowia lipolytica. It holds 49 reactions.

1. 1D-myo-inositol 1-phosphate transport
   1D-myo-inositol 1-phosphate [endoplasmic reticulum] <=> 1D-myo-inositol 1-phosphate [cytoplasm]

2. ADP transport
   ADP [cytoplasm] <=> ADP [endoplasmic reticulum]

3. ATP transport
   ATP [cytoplasm] <=> ATP [endoplasmic reticulum]

4. CO2 transport
   CO2 [cytoplasm] <=> CO2 [endoplasmic reticulum]

5. coenzyme A transport
   CoA [cytoplasm] <=> CoA [endoplasmic reticulum]

6. dolichol phosphate transport
   dolichyl phosphate [cytoplasm] <=> dolichyl phosphate [endoplasmic reticulum]

7. ergosta-5,6,22,24,(28)-tetraen-3beta-ol transport
   ergosta-5,7,22,24(28)-tetraen-3beta-ol [cytoplasm] <=> ergosta-5,7,22,24(28)-tetraen-3beta-ol [endoplasmic reticulum]

8. ergosterol transport
   ergosterol [endoplasmic reticulum] <=> ergosterol [cytoplasm]

9. hexacosanoyl-CoA transport
   hexacosanoyl-CoA [cytoplasm] <=> hexacosanoyl-CoA [endoplasmic reticulum]

10. L-serine transport
   L-serine [cytoplasm] <=> L-serine [endoplasmic reticulum]

11. mannan transport
   mannan [cytoplasm] <=> mannan [endoplasmic reticulum]

12. NADP(+) transport
   NADP(+)_C21H28N7O17P3 [cytoplasm] <=> NADP(+)_C21H28N7O17P3 [endoplasmic reticulum]

13. NADPH transport
   NADPH [cytoplasm] <=> NADPH [endoplasmic reticulum]

14. O2 transport
   oxygen [cytoplasm] <=> oxygen [endoplasmic reticulum]

15. palmitoyl-CoA transport
   palmitoyl-CoA [cytoplasm] <=> palmitoyl-CoA [endoplasmic reticulum]

16. squalene transport
   squalene [cytoplasm] <=> squalene [endoplasmic reticulum]

17. squalene-2,3-epoxide transport
   (S)-2,3-epoxysqualene [endoplasmic reticulum] <=> (S)-2,3-epoxysqualene [cytoplasm]

18. tetracosanoyl-CoA transport
   tetracosanoyl-CoA [cytoplasm] <=> tetracosanoyl-CoA [endoplasmic reticulum]

19. water diffusion
   H2O [cytoplasm] <=> H2O [endoplasmic reticulum]

20. Dolichyl phosphate D-mannose transport
   dolichyl D-mannosyl phosphate [endoplasmic reticulum] <=> Dolichyl phosphate D-mannose [cytoplasm]

21. GDP-mannose transport
   GDP-mannose [endoplasmic reticulum] <=> GDP-alpha-D-mannose [cytoplasm]

22. GDP transport
   GDP [cytoplasm] <=> GDP [endoplasmic reticulum] + 3 H+_p+1 [cytoplasm]

23. H+ diffusion
   H+_p+1 [cytoplasm] <=> H+_p+1 [endoplasmic reticulum]

24. UMP transport
   UMP [cytoplasm] <=> UMP [endoplasmic reticulum] + 2 H+_p+1 [cytoplasm]

25. UDP transport
   UDP [cytoplasm] <=> UDP [endoplasmic reticulum] + 3 H+_p+1 [cytoplasm]

26. Sphinganine transport
   sphinganine [endoplasmic reticulum] <=> Sphinganine [cytoplasm]

27. Ceramide-1 (Sphinganine:n-C26:0) transport
   ceramide-1-(C26) [endoplasmic reticulum] <=> Ceramide-1 (Sphinganine:n-C26:0) [cytoplasm]

28. Ceramide-1 (Sphinganine:n-C24:0) transport
   ceramide-1-(C24) [endoplasmic reticulum] <=> Ceramide-1 (Sphinganine:n-C24:0) [cytoplasm]

29. Phytosphingosine transport
   Phytosphingosine [cytoplasm] <=> phytosphingosine [endoplasmic reticulum]

30. Ceramide-2 (Phytosphingosine:n-C24:0) transport
   ceramide-2-(C24) [endoplasmic reticulum] <=> Ceramide-2 (Phytosphingosine:n-C24:0) [cytoplasm]

31. Ceramide-2 (Phytosphingosine:n-C26:0) transport
   Ceramide-2 (Phytosphingosine:n-C26:0) [cytoplasm] <=> ceramide-2-(C26) [endoplasmic reticulum]

32. AC-CoA transport
   acyl-CoA [endosomal membrane] <=> Acyl-coA [endoplasmic reticulum]

33. UDP-glucose transport
   UDP-glucose [endoplasmic reticulum] <=> UDP-D-glucose [cytoplasm]

34. phosphatidate transport
   phosphatidate [endosomal membrane] <=> phosphatidate [cytoplasm]

35. mannosylinositol phosphorylceramide A (C24)_C54H106NO16P transport
   mannosylinositol phosphorylceramide A (C24) [endoplasmic reticulum] <=> mannosylinositol phosphorylceramide A (C24) [cytoplasm]

36. mannosylinositol phosphorylceramide A (C26)_C56H110NO16P transport
   mannosylinositol phosphorylceramide A (C26) [endoplasmic reticulum] <=> mannosylinositol phosphorylceramide A (C26) [cytoplasm]

37. mannosylinositol phosphorylceramide B (C24)_C54H106NO17P transport
   mannosylinositol phosphorylceramide B (C24) [endoplasmic reticulum] <=> mannosylinositol phosphorylceramide B (C24) [cytoplasm]

38. mannosylinositol phosphorylceramide B (C26)_C56H110NO17P transport
   mannosylinositol phosphorylceramide B (C26) [endoplasmic reticulum] <=> mannosylinositol phosphorylceramide B (C26) [cytoplasm]

39. Ceramide-3 (Phytosphingosine:n-C24:0OH) trasnport
   ceramide-3-(C24) [endoplasmic reticulum] <=> Ceramide-3 (Phytosphingosine:n-C24:0OH) [cytoplasm]

40. mannosylinositol phosphorylceramide C (C24)_C54H106NO18P transport
   mannosylinositol phosphorylceramide C (C24) [endoplasmic reticulum] <=> mannosylinositol phosphorylceramide C (C24) [cytoplasm]

41. mannosylinositol phosphorylceramide C (C26)_C56H110NO18P transport
   mannosylinositol phosphorylceramide C (C26) [endoplasmic reticulum] <=> mannosylinositol phosphorylceramide C (C26) [cytoplasm]

42. Ceramide-3 (Phytosphingosine:n-C26:0OH)transport
   ceramide-3-(C26) [endoplasmic reticulum] <=> Ceramide-3 (Phytosphingosine:n-C26:0OH) [cytoplasm]

43. 1,2-Diacyl-sn-glycerol transport
   1,2-Diacyl-sn-glycerol [endoplasmic reticulum] <=> 1,2-Diacyl-sn-glycerol [cytoplasm]

44. Triacylglycerol transport
   triglyceride [cytoplasm] <=> Triacylglycerol [endoplasmic reticulum]

45. Dolichyl diphosphate transport
   Dolichyl diphosphate [cytoplasm] <=> Dolichyl diphosphate [endoplasmic reticulum]

46. S_Adenosyl_L_methionine transport
   S Adenosyl L methionine [cytoplasm] <=> S-adenosyl-L-methionine [endosomal membrane]

47. S_Adenosyl_L_homocysteine transport
   S Adenosyl L homocysteine [cytoplasm] <=> S-adenosyl-L-homocysteine [endosomal membrane]

48. Dodecanoyl_CoA__n_C120CoA Transport
   Dodecanoyl CoA n [cytoplasm] <=> lauroyl-CoA [endosomal membrane]

49. acetate transport, ER-cytoplasm
   acetate [endoplasmic reticulum] <=> acetate [cytoplasm]